SRR9205537.asm1 (Gibbons-Lab/2021_microbiome_course_data): One carbon pool by folate
Organism: an organism or community that the file does not name
3 reactions and 5 genes.
The model file names no subsystems; reactions are grouped by the subsystem or pathway that their identifiers have in BiGG, VMH, KEGG or MetaCyc, so a group may be only a fragment of its pathway.

- 7,8-Dihydrofolate + H+ + NADH → NAD+ + 5,6,7,8-Tetrahydrofolate in the cytosol. Dihydrofolate reductase (NAD+) (EC 1.5.1.3), encoded by k141_5_133 or k141_5_134.
- S Aminomethyldihydrolipoylprotein CH6NS2X + 5,6,7,8-Tetrahydrofolate → Dihydrolipolprotein H2S2X + 5,10-Methylenetetrahydrofolate + Ammonium in the cytosol. Glycine cleavage complex (EC 2.1.2.10), encoded by k141_5_208 or k141_8_323.
- N1-(5-Phospho-D-ribosyl)glycinamide + H2O + 5,10-Methenyltetrahydrofolate → N2-Formyl-N1-(5-phospho-D-ribosyl)glycinamide + 2 H+ + 5,6,7,8-Tetrahydrofolate in the cytosol. FGFT_1, encoded by k141_5_16.